Citrate cycle (TCA cycle) - Enterobacter hormaechei subsp. xiangfangensis 34399
KEGG pathway eclx00020
Organism: Enterobacter hormaechei subsp. xiangfangensis 34399 (Prokaryotes > Bacteria > Enterobacteria > Enterobacter)
Derived from the reference map by orthology, which does not show that the pathway is active here.
Class: Metabolism > Carbohydrate metabolism

Citrate cycle (TCA cycle, Krebs cycle) (module M00009, complete in this genome)
1) Acetyl-CoA + Oxaloacetate <=> Citrate. Citrate + CoA <=> Acetyl-CoA + H2O + Oxaloacetate (R00351, EC 2.3.3.1). Catalysed by citrate synthase: gltA (LI66_06230).
2) Citrate <=> Isocitrate. Citrate <=> cis-Aconitate + H2O (R01325, EC 4.2.1.3). Catalysed by aconitate hydratase: LI66_12195; aconitate hydratase 2 / 2-methylisocitrate dehydratase: LI66_03830. Then: Isocitrate <=> cis-Aconitate + H2O (R01900, EC 4.2.1.3). Catalysed by aconitate hydratase: LI66_12195; aconitate hydratase 2 / 2-methylisocitrate dehydratase: LI66_03830. Alternatively: Citrate <=> Isocitrate (R01324, EC 4.2.1.3). Catalysed by aconitate hydratase: LI66_12195; aconitate hydratase 2 / 2-methylisocitrate dehydratase: LI66_03830.
3) Isocitrate => 2-Oxoglutarate. Isocitrate + NADP+ <=> Oxalosuccinate + NADPH + H+ (R01899, EC 1.1.1.42). Catalysed by isocitrate dehydrogenase: LI66_08495. Then: Oxalosuccinate <=> 2-Oxoglutarate + CO2 (R00268, EC 1.1.1.42). Catalysed by isocitrate dehydrogenase: LI66_08495. Alternatively: Isocitrate + NADP+ <=> 2-Oxoglutarate + CO2 + NADPH + H+ (R00267, EC 1.1.1.42). Catalysed by isocitrate dehydrogenase: LI66_08495.
4) 2-Oxoglutarate + Enzyme N6-(lipoyl)lysine => [Dihydrolipoyllysine-residue succinyltransferase] S-succinyldihydrolipoyllysine. 2-Oxoglutarate + Thiamin diphosphate <=> 3-Carboxy-1-hydroxypropyl-ThPP + CO2 (R00621, EC 1.2.4.2). Catalysed by 2-oxoglutarate dehydrogenase E1 component: LI66_06255. Then: 3-Carboxy-1-hydroxypropyl-ThPP + Enzyme N6-(lipoyl)lysine <=> [Dihydrolipoyllysine-residue succinyltransferase] S-succinyldihydrolipoyllysine + Thiamin diphosphate (R03316, EC 1.2.4.2). Catalysed by 2-oxoglutarate dehydrogenase E1 component: LI66_06255. Alternatively: 2-Oxoglutarate + Enzyme N6-(lipoyl)lysine <=> [Dihydrolipoyllysine-residue succinyltransferase] S-succinyldihydrolipoyllysine + CO2 (R01700, EC 1.2.4.2). Catalysed by 2-oxoglutarate dehydrogenase E1 component: LI66_06255.
5) [Dihydrolipoyllysine-residue succinyltransferase] S-succinyldihydrolipoyllysine <=> Succinyl-CoA + Enzyme N6-(dihydrolipoyl)lysine. Succinyl-CoA + Enzyme N6-(dihydrolipoyl)lysine <=> CoA + [Dihydrolipoyllysine-residue succinyltransferase] S-succinyldihydrolipoyllysine (R02570, EC 2.3.1.61). Catalysed by 2-oxoglutarate dehydrogenase E2 component (dihydrolipoamide succinyltransferase): LI66_06260.
6) Enzyme N6-(dihydrolipoyl)lysine <=> Enzyme N6-(lipoyl)lysine. Enzyme N6-(dihydrolipoyl)lysine + NAD+ <=> Enzyme N6-(lipoyl)lysine + NADH + H+ (R07618, EC 1.8.1.4). Catalysed by dihydrolipoyl dehydrogenase: LI66_03815.
7) Succinyl-CoA <=> Succinate. ATP + Succinate + CoA <=> ADP + Orthophosphate + Succinyl-CoA (R00405, EC 6.2.1.5). Catalysed by succinyl-CoA synthetase alpha subunit: LI66_06270; succinyl-CoA synthetase beta subunit: sucC (LI66_06265).
8) Succinate <=> Fumarate. Quinone + Succinate <=> Hydroquinone + Fumarate (R02164, EC 1.3.5.1). Catalysed by succinate dehydrogenase flavoprotein subunit: sdhA (LI66_06245); succinate dehydrogenase iron-sulfur subunit: sdhB (LI66_06250); succinate dehydrogenase cytochrome b subunit: sdhC (LI66_06235); succinate dehydrogenase membrane anchor subunit: sdhD (LI66_06240); succinate dehydrogenase flavoprotein subunit: LI66_02025; succinate dehydrogenase iron-sulfur subunit: LI66_02020; succinate dehydrogenase subunit C: LI66_02015; succinate dehydrogenase subunit D: LI66_02010.
9) Fumarate <=> (S)-Malate. (S)-Malate <=> Fumarate + H2O (R01082, EC 4.2.1.2). Catalysed by fumarate hydratase D: LI66_09425; fumarate hydratase, class I: LI66_09765, LI66_14220; fumarate hydratase, class II: fumC (LI66_09770).
10) (S)-Malate => Oxaloacetate. (S)-Malate + NAD+ <=> Oxaloacetate + NADH + H+ (R00342, EC 1.1.1.37). Catalysed by malate dehydrogenase: LI66_20245. Alternatively: (S)-Malate + Quinone <=> Oxaloacetate + Hydroquinone (R00361, EC 1.1.5.4). Catalysed by malate dehydrogenase (quinone): LI66_15105.

Pyruvate oxidation, pyruvate => acetyl-CoA (module M00307, complete in this genome)
1) Pyruvate + Thiamin diphosphate => 2-(alpha-Hydroxyethyl)thiamine diphosphate. Pyruvate + Thiamin diphosphate <=> 2-(alpha-Hydroxyethyl)thiamine diphosphate + CO2 (R00014, EC 1.2.4.1). Catalysed by pyruvate dehydrogenase E1 component: aceE (LI66_03805).
2) 2-(alpha-Hydroxyethyl)thiamine diphosphate + Enzyme N6-(lipoyl)lysine <=> [Dihydrolipoyllysine-residue acetyltransferase] S-acetyldihydrolipoyllysine + Thiamin diphosphate (R03270, EC 1.2.4.1). Catalysed by pyruvate dehydrogenase E1 component: aceE.
3) [Dihydrolipoyllysine-residue acetyltransferase] S-acetyldihydrolipoyllysine <=> Acetyl-CoA + Enzyme N6-(dihydrolipoyl)lysine. Acetyl-CoA + Enzyme N6-(dihydrolipoyl)lysine <=> CoA + [Dihydrolipoyllysine-residue acetyltransferase] S-acetyldihydrolipoyllysine (R02569, EC 2.3.1.12). Catalysed by pyruvate dehydrogenase E2 component (dihydrolipoyllysine-residue acetyltransferase): aceF (LI66_03810).
- Alternative to steps 1-3: Pyruvate => Acetyl-CoA. Pyruvate + CoA + NAD+ <=> Acetyl-CoA + CO2 + NADH + H+ (R00209, EC 1.2.1.104). Catalysed by pyruvate dehydrogenase E1 component: aceE; dihydrolipoyl dehydrogenase: LI66_03815; pyruvate dehydrogenase E2 component (dihydrolipoyllysine-residue acetyltransferase): aceF. Alternatively: 2 Reduced ferredoxin + Acetyl-CoA + CO2 + 2 H+ <=> 2 Oxidized ferredoxin + Pyruvate + CoA (R01196, EC 1.2.7.1). Catalysed by pyruvate-ferredoxin/flavodoxin oxidoreductase: LI66_11460. Alternatively: Pyruvate + CoA + Oxidized flavodoxin <=> Acetyl-CoA + CO2 + Reduced flavodoxin (R10866, EC 1.2.8.1). Catalysed by pyruvate-ferredoxin/flavodoxin oxidoreductase: LI66_11460.
4) Enzyme N6-(dihydrolipoyl)lysine <=> Enzyme N6-(lipoyl)lysine. Reaction R07618 (LI66_03815), as in step 6 of module M00009.

Further reactions
- Oxaloacetate => Phosphoenolpyruvate. ATP + Oxaloacetate <=> ADP + Phosphoenolpyruvate + CO2 (R00341, EC 4.1.1.49). Catalysed by phosphoenolpyruvate carboxykinase (ATP): LI66_20985.

Modules complete in this genome
- Citrate cycle, first carbon oxidation, oxaloacetate => 2-oxoglutarate (M00010)
- Citrate cycle, second carbon oxidation, 2-oxoglutarate => oxaloacetate (M00011)
- Gluconeogenesis, oxaloacetate => fructose-6P (M00003)
- Citrate cycle (TCA cycle, Krebs cycle) (M00009)
- Pyruvate oxidation, pyruvate => acetyl-CoA (M00307)
